# Cardiolipin Biosynthesis CL(18:1(9Z)/22:5(4Z,7Z,10Z,13Z,16Z)/22:5(4Z,7Z,10Z,13Z,16Z)/18:2(9Z,12Z)) (SMP0079378, PW080394)

Organism: Bos taurus
Category: Metabolic
Propagated by homology from PW030057

## Description
Cardiolipin (CL) is an important component of the inner mitochondrial membrane where it constitutes about 20% of the total lipid composition. It is essential for the optimal function of numerous enzymes that are involved in mitochondrial energy metabolism. (Wikipedia) Cardiolipin biosynthesis occurs mainly in the mitochondria, but there also exists an alternative synthesis route for CDP-diacylglycerol that takes place in the endoplasmic reticulum. This second route may supplement this pathway. All membrane-localized enzymes are coloured dark green in the image. First, dihydroxyacetone phosphate (or glycerone phosphate) from glycolysis is used by the cytosolic enzyme glycerol-3-phosphate dehydrogenase [NAD(+)] to synthesize sn-glycerol 3-phosphate. Second, the mitochondrial outer membrane enzyme glycerol-3-phosphate acyltransferase esterifies an acyl-group to the sn-1 position of sn-glycerol 3-phosphate to form 1-acyl-sn-glycerol 3-phosphate (lysophosphatidic acid or LPA). Third, the enzyme 1-acyl-sn-glycerol-3-phosphate acyltransferase converts LPA into phosphatidic acid (PA or 1,2-diacyl-sn-glycerol 3-phosphate) by esterifying an acyl-group to the sn-2 position of the glycerol backbone. PA is then transferred to the inner mitochondrial membrane to continue cardiolipin synthesis. Fourth, magnesium-dependent phosphatidate cytidylyltransferase catalyzes the conversion of PA into CDP-diacylglycerol. Fifth, CDP-diacylglycerol--glycerol-3-phosphate 3-phosphatidyltransferase synthesizes phosphatidylglycerophosphate (PGP). Sixth, phosphatidylglycerophosphatase and protein-tyrosine phosphatase dephosphorylates PGP to form phosphatidylglycerol (PG). Last, cardiolipin synthase catalyzes the synthesis of cardiolipin by transferring a phosphatidyl group from a second CDP-diacylglycerol to PG. It requires a divalent metal cation cofactor.

## Reactions and transport
1. NADH + Dihydroxyacetone phosphate + Hydrogen Ion => NAD + Glycerol 3-phosphate; enzyme: Glycerol-3-phosphate dehydrogenase [NAD(+)], cytoplasmic (GPD1)
2. Oleoyl-CoA + Glycerol 3-phosphate => Coenzyme A + LPA(18:1(9Z)/0:0); enzyme: Dihydroxyacetone phosphate acyltransferase (GNPAT)
3. Osbondoyl-CoA + LPA(18:1(9Z)/0:0) => Coenzyme A + PA(18:1(9Z)/22:5(4Z,7Z,10Z,13Z,16Z)); enzyme: 1-acyl-sn-glycerol-3-phosphate acyltransferase delta (AGPAT4)
4. Transport: PA(18:1(9Z)/22:5(4Z,7Z,10Z,13Z,16Z)) [Mitochondrial Outer Membrane] => PA(18:1(9Z)/22:5(4Z,7Z,10Z,13Z,16Z)) [Mitochondrial Inner Membrane]
5. Cytidine triphosphate + PA(18:1(9Z)/22:5(4Z,7Z,10Z,13Z,16Z)) => CDP-DG(18:1(9Z)/22:5(4Z,7Z,10Z,13Z,16Z)) + Pyrophosphate; enzyme: Phosphatidate cytidylyltransferase 2 (CDS2); EC 2.7.7.41
6. CDP-DG(18:1(9Z)/22:5(4Z,7Z,10Z,13Z,16Z)) + Glycerol 3-phosphate => Cytidine monophosphate + PGP(18:1(9Z)/22:5(4Z,7Z,10Z,13Z,16Z)); enzyme: CDP-diacylglycerol--glycerol-3-phosphate 3-phosphatidyltransferase, mitochondrial (PGS1); EC 2.7.8.5
7. Water + PGP(18:1(9Z)/22:5(4Z,7Z,10Z,13Z,16Z)) => PG(18:1(9Z)/22:5(4Z,7Z,10Z,13Z,16Z)) + Phosphate; enzyme: Protein tyrosine phosphatase, mitochondrial 1 (PTPMT1)
8. CDP-DG(22:5(4Z,7Z,10Z,13Z,16Z)/18:2(9Z,12Z)) + PG(18:1(9Z)/22:5(4Z,7Z,10Z,13Z,16Z)) => Cytidine monophosphate + CL(18:1(9Z)/22:5(4Z,7Z,10Z,13Z,16Z)/22:5(4Z,7Z,10Z,13Z,16Z)/18:2(9Z,12Z)); enzyme: CRLS1 protein (CRLS1)

## Linked pathways
Glycolysis via Dihydroxyacetone phosphate

## Proteins
Glycerol-3-phosphate dehydrogenase [NAD(+)], cytoplasmic (GPD1, Q5EA88); Phosphatidate cytidylyltransferase 2 (CDS2, A0JNC1); Dihydroxyacetone phosphate acyltransferase (GNPAT, A4IF87); CDP-diacylglycerol--glycerol-3-phosphate 3-phosphatidyltransferase, mitochondrial (PGS1, Q2KJ28); CRLS1 protein (CRLS1, A5PJS7); Protein tyrosine phosphatase, mitochondrial 1 (PTPMT1, Q2NKZ7); 1-acyl-sn-glycerol-3-phosphate acyltransferase delta (AGPAT4, Q5E9R2)

## Metabolites
CDP-DG(18:1(9Z)/22:5(4Z,7Z,10Z,13Z,16Z)); CDP-DG(22:5(4Z,7Z,10Z,13Z,16Z)/18:2(9Z,12Z)); CL(18:1(9Z)/22:5(4Z,7Z,10Z,13Z,16Z)/22:5(4Z,7Z,10Z,13Z,16Z)/18:2(9Z,12Z)); Coenzyme A; Cytidine monophosphate; Cytidine triphosphate; Dihydroxyacetone phosphate; Glycerol 3-phosphate; Hydrogen Ion; LPA(18:1(9Z)/0:0); NAD; NADH; Oleoyl-CoA; Osbondoyl-CoA; PA(18:1(9Z)/22:5(4Z,7Z,10Z,13Z,16Z)); PG(18:1(9Z)/22:5(4Z,7Z,10Z,13Z,16Z)); PGP(18:1(9Z)/22:5(4Z,7Z,10Z,13Z,16Z)); Phosphate; Pyrophosphate; Water

## References
PMID 22409430